Arachidonic acid metabolism in Homo sapiens
Subsystem of blankName (saracardoso/Metabolic_Models), a genome-scale metabolic model of Homo sapiens. It holds 118 reactions and 107 genes.

reaction | equation | compartment | EC | gene rule | PMID
MAR00931 | arachidonate + H+ + NADPH + O2 => 7-HETE + H2O + NADP+ | cytosol | 1.14.14.1 | CYP3A43 or CYP2D6 or CYP3A5 or CYP2C18 or CYP2E1 or CYP2J2 or CYP19A1 or CYP1B1 or CYP2C9 or CYP2C8 or CYP1A1 or CYP1A2 or CYP4B1 or CYP2U1 or CYP3A4 or CYP3A7 or CYP2C19 or CYP2S1 or CYP4F11 or CYP4Z1 or CYP4F12 or CYP4X1 or CYP4F8 or CYP2B6 or CYP2F1 or CYP2A13 or CYP2A7 or CYP2A6 or CYP3A7-CYP3A51P | -
MAR00932 | arachidonate + H+ + NADPH + O2 => 8-HETE + H2O + NADP+ | cytosol | 1.14.14.1 | CYP3A43 or CYP2D6 or CYP3A5 or CYP2C18 or CYP2E1 or CYP2J2 or CYP19A1 or CYP1B1 or CYP2C9 or CYP2C8 or CYP1A1 or CYP1A2 or CYP4B1 or CYP2U1 or CYP3A4 or CYP3A7 or CYP2C19 or CYP2S1 or CYP4F11 or CYP4Z1 or CYP4F12 or CYP4X1 or CYP4F8 or CYP2B6 or CYP2F1 or CYP2A13 or CYP2A7 or CYP2A6 or CYP3A7-CYP3A51P | -
MAR00933 | arachidonate + H+ + NADPH + O2 => 9-HETE + H2O + NADP+ | cytosol | 1.14.14.1 | CYP3A43 or CYP2D6 or CYP3A5 or CYP2C18 or CYP2E1 or CYP2J2 or CYP19A1 or CYP1B1 or CYP2C9 or CYP2C8 or CYP1A1 or CYP1A2 or CYP4B1 or CYP2U1 or CYP3A4 or CYP3A7 or CYP2C19 or CYP2S1 or CYP4F11 or CYP4Z1 or CYP4F12 or CYP4X1 or CYP4F8 or CYP2B6 or CYP2F1 or CYP2A13 or CYP2A7 or CYP2A6 or CYP3A7-CYP3A51P | -
MAR00934 | arachidonate + H+ + NADPH + O2 => 10-HETE + H2O + NADP+ | cytosol | 1.14.14.1 | CYP3A43 or CYP2D6 or CYP3A5 or CYP2C18 or CYP2E1 or CYP2J2 or CYP19A1 or CYP1B1 or CYP2C9 or CYP2C8 or CYP1A1 or CYP1A2 or CYP4B1 or CYP2U1 or CYP3A4 or CYP3A7 or CYP2C19 or CYP2S1 or CYP4F11 or CYP4Z1 or CYP4F12 or CYP4X1 or CYP4F8 or CYP2B6 or CYP2F1 or CYP2A13 or CYP2A7 or CYP2A6 or CYP3A7-CYP3A51P | - Closed in the default model.
MAR00935 | arachidonate + H+ + NADPH + O2 => 11-HETE + H2O + NADP+ | cytosol | 1.14.14.1 | CYP3A43 or CYP2D6 or CYP3A5 or CYP2C18 or CYP2E1 or CYP2J2 or CYP19A1 or CYP1B1 or CYP2C9 or CYP2C8 or CYP1A1 or CYP1A2 or CYP4B1 or CYP2U1 or CYP3A4 or CYP3A7 or CYP2C19 or CYP2S1 or CYP4F11 or CYP4Z1 or CYP4F12 or CYP4X1 or CYP4F8 or CYP2B6 or CYP2F1 or CYP2A13 or CYP2A7 or CYP2A6 or CYP3A7-CYP3A51P | -
MAR00936 | arachidonate + H+ + NADPH + O2 => 13-HETE + H2O + NADP+ | cytosol | 1.14.14.1 | CYP3A43 or CYP2D6 or CYP3A5 or CYP2C18 or CYP2E1 or CYP2J2 or CYP19A1 or CYP1B1 or CYP2C9 or CYP2C8 or CYP1A1 or CYP1A2 or CYP4B1 or CYP2U1 or CYP3A4 or CYP3A7 or CYP2C19 or CYP2S1 or CYP4F11 or CYP4Z1 or CYP4F12 or CYP4X1 or CYP4F8 or CYP2B6 or CYP2F1 or CYP2A13 or CYP2A7 or CYP2A6 or CYP3A7-CYP3A51P | -
MAR00937 | arachidonate + H+ + NADPH + O2 => 16(R)-HETE + H2O + NADP+ | cytosol | 1.14.14.1 | CYP3A43 or CYP2D6 or CYP3A5 or CYP2C18 or CYP2E1 or CYP2J2 or CYP19A1 or CYP1B1 or CYP2C9 or CYP2C8 or CYP1A1 or CYP1A2 or CYP4B1 or CYP2U1 or CYP3A4 or CYP3A7 or CYP2C19 or CYP2S1 or CYP4F11 or CYP4Z1 or CYP4F12 or CYP4X1 or CYP4F8 or CYP2B6 or CYP2F1 or CYP2A13 or CYP2A7 or CYP2A6 | -
MAR00938 | arachidonate + H+ + NADPH + O2 => 17-HETE + H2O + NADP+ | cytosol | 1.14.14.1 | CYP3A43 or CYP2D6 or CYP3A5 or CYP2C18 or CYP2E1 or CYP2J2 or CYP19A1 or CYP1B1 or CYP2C9 or CYP2C8 or CYP1A1 or CYP1A2 or CYP4B1 or CYP2U1 or CYP3A4 or CYP3A7 or CYP2C19 or CYP2S1 or CYP4F11 or CYP4Z1 or CYP4F12 or CYP4X1 or CYP4F8 or CYP2B6 or CYP2F1 or CYP2A13 or CYP2A7 or CYP2A6 or CYP3A7-CYP3A51P | -
MAR00939 | arachidonate + H+ + NADPH + O2 => 18-HETE + H2O + NADP+ | cytosol | 1.14.14.1 | CYP3A43 or CYP2D6 or CYP3A5 or CYP2C18 or CYP2E1 or CYP2J2 or CYP19A1 or CYP1B1 or CYP2C9 or CYP2C8 or CYP1A1 or CYP1A2 or CYP4B1 or CYP2U1 or CYP3A4 or CYP3A7 or CYP2C19 or CYP2S1 or CYP4F11 or CYP4Z1 or CYP4F12 or CYP4X1 or CYP4F8 or CYP2B6 or CYP2F1 or CYP2A13 or CYP2A7 or CYP2A6 or CYP3A7-CYP3A51P | -
MAR00940 | arachidonate + H+ + NADPH + O2 => 19(S)-HETE + H2O + NADP+ | cytosol | 1.14.14.1 | CYP3A43 or CYP2D6 or CYP3A5 or CYP2C18 or CYP2E1 or CYP2J2 or CYP19A1 or CYP1B1 or CYP2C9 or CYP2C8 or CYP1A1 or CYP1A2 or CYP4B1 or CYP2U1 or CYP3A4 or CYP3A7 or CYP2C19 or CYP2S1 or CYP4F11 or CYP4Z1 or CYP4F12 or CYP4X1 or CYP4F8 or CYP2B6 or CYP2F1 or CYP2A13 or CYP2A7 or CYP2A6 | -
MAR00941 | arachidonate + H+ + NADPH + O2 => 20-hydroxy-arachidonate + H2O + NADP+ | cytosol | 1.14.15.3 | CYP4A22 or CYP4A11 | - Closed in the default model.
MAR00942 | arachidonate + H+ + NADPH + O2 => 5,6-EET + H2O + NADP+ | cytosol | 1.14.14.1 | CYP3A43 or CYP2D6 or CYP3A5 or CYP2C18 or CYP2E1 or CYP2J2 or CYP19A1 or CYP1B1 or CYP2C9 or CYP2C8 or CYP1A1 or CYP1A2 or CYP4B1 or CYP2U1 or CYP3A4 or CYP3A7 or CYP2C19 or CYP2S1 or CYP4F11 or CYP4Z1 or CYP4F12 or CYP4X1 or CYP4F8 or CYP2B6 or CYP2F1 or CYP2A13 or CYP2A7 or CYP2A6 | - Closed in the default model.
MAR00945 | 5,6-EET + H2O => 5,6-DHET | cytosol | 3.3.2.9, 3.3.2.10 | EPHX2 or EPHX1 | -
MAR00943 | arachidonate + FADH2 + O2 => 5,6-EET + FAD + H2O | cytosol | 1.14.14.1 | CYP3A43 or CYP2D6 or CYP3A5 or CYP2C18 or CYP2E1 or CYP2J2 or CYP19A1 or CYP1B1 or CYP2C9 or CYP2C8 or CYP1A1 or CYP1A2 or CYP4B1 or CYP2U1 or CYP3A4 or CYP3A7 or CYP2C19 or CYP2S1 or CYP4F11 or CYP4Z1 or CYP4F12 or CYP4X1 or CYP4F8 or CYP2B6 or CYP2F1 or CYP2A13 or CYP2A7 or CYP2A6 or CYP3A7-CYP3A51P | 8651708 Closed in the default model.
MAR00944 | arachidonate + FADH2 + O2 => 5,6-EET + FAD + H2O | endoplasmic reticulum | 1.14.14.1 | CYP3A43 or CYP2D6 or CYP3A5 or CYP2C18 or CYP2E1 or CYP2J2 or CYP19A1 or CYP1B1 or CYP2C9 or CYP2C8 or CYP1A1 or CYP1A2 or CYP4B1 or CYP2U1 or CYP3A4 or CYP3A7 or CYP2C19 or CYP2S1 or CYP4F11 or CYP4Z1 or CYP4F12 or CYP4X1 or CYP4F8 or CYP2B6 or CYP2F1 or CYP2A13 or CYP2A7 or CYP2A6 or CYP3A7-CYP3A51P | 8651708
MAR00946 | arachidonate + H+ + NADPH + O2 => 8,9-EET + H2O + NADP+ | cytosol | 1.14.14.1 | CYP3A43 or CYP2D6 or CYP3A5 or CYP2C18 or CYP2E1 or CYP2J2 or CYP19A1 or CYP1B1 or CYP2C9 or CYP2C8 or CYP1A1 or CYP1A2 or CYP4B1 or CYP2U1 or CYP3A4 or CYP3A7 or CYP2C19 or CYP2S1 or CYP4F11 or CYP4Z1 or CYP4F12 or CYP4X1 or CYP4F8 or CYP2B6 or CYP2F1 or CYP2A13 or CYP2A7 or CYP2A6 | - Closed in the default model.
MAR00949 | 8,9-EET + H2O => 8,9-DHET | cytosol | 3.3.2.9, 3.3.2.10 | EPHX2 or EPHX1 | -
MAR00947 | arachidonate + FADH2 + O2 => 8,9-EET + FAD + H2O | cytosol | 1.14.14.1 | CYP3A43 or CYP2D6 or CYP3A5 or CYP2C18 or CYP2E1 or CYP2J2 or CYP19A1 or CYP1B1 or CYP2C9 or CYP2C8 or CYP1A1 or CYP1A2 or CYP4B1 or CYP2U1 or CYP3A4 or CYP3A7 or CYP2C19 or CYP2S1 or CYP4F11 or CYP4Z1 or CYP4F12 or CYP4X1 or CYP4F8 or CYP2B6 or CYP2F1 or CYP2A13 or CYP2A7 or CYP2A6 or CYP3A7-CYP3A51P | 8651708 Closed in the default model.
MAR00948 | arachidonate + FADH2 + O2 => 8,9-EET + FAD + H2O | endoplasmic reticulum | 1.14.14.1 | CYP3A43 or CYP2D6 or CYP3A5 or CYP2C18 or CYP2E1 or CYP2J2 or CYP19A1 or CYP1B1 or CYP2C9 or CYP2C8 or CYP1A1 or CYP1A2 or CYP4B1 or CYP2U1 or CYP3A4 or CYP3A7 or CYP2C19 or CYP2S1 or CYP4F11 or CYP4Z1 or CYP4F12 or CYP4X1 or CYP4F8 or CYP2B6 or CYP2F1 or CYP2A13 or CYP2A7 or CYP2A6 or CYP3A7-CYP3A51P | 8651708
MAR00950 | arachidonate + H+ + NADPH + O2 => 11,12-EET + H2O + NADP+ | cytosol | 1.14.14.1 | CYP3A43 or CYP2D6 or CYP3A5 or CYP2C18 or CYP2E1 or CYP2J2 or CYP19A1 or CYP1B1 or CYP2C9 or CYP2C8 or CYP1A1 or CYP1A2 or CYP4B1 or CYP2U1 or CYP3A4 or CYP3A7 or CYP2C19 or CYP2S1 or CYP4F11 or CYP4Z1 or CYP4F12 or CYP4X1 or CYP4F8 or CYP2B6 or CYP2F1 or CYP2A13 or CYP2A7 or CYP2A6 | - Closed in the default model.
MAR00953 | 11,12-EET + H2O => 11,12-DHET | cytosol | 3.3.2.9, 3.3.2.10 | EPHX2 or EPHX1 | -
MAR01065 | 11,12-EET + ATP + CoA + 2 H2O + NAD+ + O2 => 9,10-epoxy-(6Z,12Z)-octadecadienoic acid + acetyl-CoA + AMP + H2O2 + NADH + PPi | cytosol | 1.1.1.35, 1.3.3.6, 2.3.1.154, 2.3.1.16, 3.1.2.2, 4.2.1.17, 5.1.99.4, 6.2.1.- | ACAA1 or HSD17B10 or HADHA or ACOX3 or ACOT7 or ACOT8 or ACOT2 or ECHS1 or SLC27A1 or HSD17B4 or BAAT or HADHB or HADH or SLC27A2 or SLC27A3 or AASDH or ACOX1 or ACSF2 or SLC27A4 or ACAA2 or ACSF3 or ACOT4 or ACOT1 or AMACR | -
MAR01066 | 9,10-epoxy-(6Z,12Z)-octadecadienoic acid + ATP + CoA + 2 H2O + NAD+ + O2 => 7,8-epoxy-(4Z,10Z)-hexadecadienoic acid + acetyl-CoA + AMP + 2 H+ + H2O2 + NADH + PPi | cytosol | 1.1.1.35, 1.3.3.6, 2.3.1.154, 2.3.1.16, 3.1.2.2, 4.2.1.17, 5.1.99.4, 6.2.1.- | ACAA1 or HSD17B10 or HADHA or ACOX3 or ACOT7 or ACOT8 or ACOT2 or ECHS1 or SLC27A1 or HSD17B4 or BAAT or HADHB or HADH or SLC27A2 or SLC27A3 or AASDH or ACOX1 or ACSF2 or SLC27A4 or ACAA2 or ACSF3 or ACOT4 or ACOT1 or AMACR | -
MAR01067 | 7,8-epoxy-(4Z,10Z)-hexadecadienoic acid + ATP + CoA + 2 H2O + NAD+ + O2 => 5,6-epoxy-(8Z)-tetradecenoic acid + acetyl-CoA + AMP + H2O2 + NADH + PPi | cytosol | 1.1.1.35, 1.3.3.6, 2.3.1.154, 2.3.1.16, 3.1.2.2, 4.2.1.17, 5.1.99.4, 6.2.1.- | ACAA1 or HSD17B10 or HADHA or ACOX3 or ACOT7 or ACOT8 or ACOT2 or ECHS1 or SLC27A1 or HSD17B4 or BAAT or HADHB or HADH or SLC27A2 or SLC27A3 or AASDH or ACOX1 or ACSF2 or SLC27A4 or ACAA2 or ACSF3 or ACOT4 or ACOT1 or AMACR | -
MAR00951 | arachidonate + FADH2 + O2 => 11,12-EET + FAD + H2O | cytosol | 1.14.14.1 | CYP3A43 or CYP2D6 or CYP3A5 or CYP2C18 or CYP2E1 or CYP2J2 or CYP19A1 or CYP1B1 or CYP2C9 or CYP2C8 or CYP1A1 or CYP1A2 or CYP4B1 or CYP2U1 or CYP3A4 or CYP3A7 or CYP2C19 or CYP2S1 or CYP4F11 or CYP4Z1 or CYP4F12 or CYP4X1 or CYP4F8 or CYP2B6 or CYP2F1 or CYP2A13 or CYP2A7 or CYP2A6 or CYP3A7-CYP3A51P | 8651708 Closed in the default model.
MAR00954 | arachidonate + H+ + NADPH + O2 => 14,15-EET + H2O + NADP+ | cytosol | 1.14.14.1 | CYP3A43 or CYP2D6 or CYP3A5 or CYP2C18 or CYP2E1 or CYP2J2 or CYP19A1 or CYP1B1 or CYP2C9 or CYP2C8 or CYP1A1 or CYP1A2 or CYP4B1 or CYP2U1 or CYP3A4 or CYP3A7 or CYP2C19 or CYP2S1 or CYP4F11 or CYP4Z1 or CYP4F12 or CYP4X1 or CYP4F8 or CYP2B6 or CYP2F1 or CYP2A13 or CYP2A7 or CYP2A6 | - Closed in the default model.
MAR00957 | 14,15-EET + H2O => 14,15-DHET | cytosol | 3.3.2.9, 3.3.2.10 | EPHX2 or EPHX1 | -
MAR01068 | 14,15-EET + ATP + CoA + 2 H2O + NAD+ + O2 => 12,13-epoxy-(6Z,9Z)-octadecadienoic acid + acetyl-CoA + AMP + H2O2 + NADH + PPi | cytosol | 1.1.1.35, 1.3.3.6, 2.3.1.154, 2.3.1.16, 3.1.2.2, 4.2.1.17, 5.1.99.4, 6.2.1.- | ACAA1 or HSD17B10 or HADHA or ACOX3 or ACOT7 or ACOT8 or ACOT2 or ECHS1 or SLC27A1 or HSD17B4 or BAAT or HADHB or HADH or SLC27A2 or SLC27A3 or AASDH or ACOX1 or ACSF2 or SLC27A4 or ACAA2 or ACSF3 or ACOT4 or ACOT1 or AMACR | -
MAR01069 | 12,13-epoxy-(6Z,9Z)-octadecadienoic acid + ATP + CoA + 2 H2O + NAD+ + O2 => 10,11-epoxy-(4Z,7Z)-hexadecadienoic acid + acetyl-CoA + AMP + 2 H+ + H2O2 + NADH + PPi | cytosol | 1.1.1.35, 1.3.3.6, 2.3.1.154, 2.3.1.16, 3.1.2.2, 4.2.1.17, 5.1.99.4, 6.2.1.- | ACAA1 or HSD17B10 or HADHA or ACOX3 or ACOT7 or ACOT8 or ACOT2 or ECHS1 or SLC27A1 or HSD17B4 or BAAT or HADHB or HADH or SLC27A2 or SLC27A3 or AASDH or ACOX1 or ACSF2 or SLC27A4 or ACAA2 or ACSF3 or ACOT4 or ACOT1 or AMACR | -
MAR01070 | 10,11-epoxy-(4Z,7Z)-hexadecadienoic acid + ATP + CoA + H+ + 2 H2O + NAD+ + O2 => 8,9-epoxy-(5Z)-tetradecenoic acid + acetyl-CoA + AMP + H2O2 + NADH + PPi | cytosol | 1.1.1.35, 1.3.3.6, 2.3.1.154, 2.3.1.16, 3.1.2.2, 4.2.1.17, 5.1.99.4, 6.2.1.- | ACAA1 or HSD17B10 or HADHA or ACOX3 or ACOT7 or ACOT8 or ACOT2 or ECHS1 or SLC27A1 or HSD17B4 or BAAT or HADHB or HADH or SLC27A2 or SLC27A3 or AASDH or ACOX1 or ACSF2 or SLC27A4 or ACAA2 or ACSF3 or ACOT4 or ACOT1 or AMACR | -
MAR00955 | arachidonate + FADH2 + O2 => 14,15-EET + FAD + H2O | cytosol | 1.14.14.1 | CYP3A43 or CYP2D6 or CYP3A5 or CYP2C18 or CYP2E1 or CYP2J2 or CYP19A1 or CYP1B1 or CYP2C9 or CYP2C8 or CYP1A1 or CYP1A2 or CYP4B1 or CYP2U1 or CYP3A4 or CYP3A7 or CYP2C19 or CYP2S1 or CYP4F11 or CYP4Z1 or CYP4F12 or CYP4X1 or CYP4F8 or CYP2B6 or CYP2F1 or CYP2A13 or CYP2A7 or CYP2A6 or CYP3A7-CYP3A51P | 8651708 Closed in the default model.
MAR00956 | arachidonate + FADH2 + O2 => 14,15-EET + FAD + H2O | endoplasmic reticulum | 1.14.14.1 | CYP3A43 or CYP2D6 or CYP3A5 or CYP2C18 or CYP2E1 or CYP2J2 or CYP19A1 or CYP1B1 or CYP2C9 or CYP2C8 or CYP1A1 or CYP1A2 or CYP4B1 or CYP2U1 or CYP3A4 or CYP3A7 or CYP2C19 or CYP2S1 or CYP4F11 or CYP4Z1 or CYP4F12 or CYP4X1 or CYP4F8 or CYP2B6 or CYP2F1 or CYP2A13 or CYP2A7 or CYP2A6 or CYP3A7-CYP3A51P | 8651708
MAR00958 | arachidonate + O2 => 5(S)-HPETE | cytosol | 1.13.11.34 | ALOX5 | 3118366, 3164719, 3006030 Closed in the default model.
MAR00959 | 5(S)-HPETE => H2O + leukotriene A4 | cytosol | 1.13.11.34 | ALOX5 | 3164719, 3118366, 3006030 Closed in the default model.
MAR00960 | 5(S)-HPETE + 2 GSH => 5(S)-HETE + GSSG + H2O | cytosol | 1.11.1.9 | GPX7 or PRDX6 or GPX8 or GPX4 or GPX2 or GPX6 or GPX3 or GPX5 or GPX1 | -
MAR00961 | 5(S)-HETE + 2 H+ + O2 => H2O + leukotriene B4 | cytosol | 1.13.11.31 | ALOX12 | 1326548, 7929234 Closed in the default model.
MAR03886: Carbonyl Reductase (NADPH) | leukotriene B4 + NADP+ <=> 5-oxo-12-HETE + H+ + NADPH | cytosol | 1.1.1.184 | CBR1 or CBR3 | 1326548, 7929234
MAR00979 | 5-oxo-12-HETE <=> 5-oxo-6-trans-LTB4 | cytosol | - | - | 1326548, 7929234
MAR03909: Leukotriene-B4 20-Monooxygenase | H+ + leukotriene B4 + NADPH + O2 => 5,12,20-TriHETE + H2O + NADP+ | cytosol | 1.14.13.30 | - | 10224163, 2377602, 9837935
MAR00969 | 5(S)-HETE + H+ + NADPH + O2 => 20-hydroxy-5S-HETE + H2O + NADP+ | cytosol | 1.14.13.30 | CYP4F11 or CYP4F22 or CYP4F2 or CYP4F8 or CYP4F3 | 7929234, 1326548
MAR00971 | 5(S)-HETE + 2 H+ + O2 => 5,15-DiHETE + H2O | cytosol | 1.13.11.34 | ALOX5 | 1326548, 7929234
MAR00973 | 5(S)-HETE + NADP+ => 5-oxo-ETE + H+ + NADPH | cytosol | 1.1.1.184 | DHRS4 or CBR1 or CBR3 | 1326548, 7929234 Closed in the default model.
MAR00976 | 5-oxo-ETE + 2 H+ + O2 => 5-oxo-12-HETE + H2O | cytosol | 1.13.11.31 | ALOX12 | 7929234, 1326548 Closed in the default model.
MAR03932: Arachidonate 12-Lipoxygenase | 2 5-oxo-ETE + O2 => 2 5-oxo-12-HETE | cytosol | 1.13.11.31 | ALOX12 | 1326548, 7929234 Closed in the default model.
MAR00963 | 5(S)-HPETE + 2 GSH => 5(S)-HETE + GSSG + H2O | mitochondria | 1.11.1.9 | GPX7 or PRDX6 or GPX8 or GPX4 or GPX2 or GPX6 or GPX3 or GPX5 or GPX1 | -
MAR00964 | 5(S)-HETE + 2 H+ + O2 => H2O + leukotriene B4 | mitochondria | 1.13.11.31 | ALOX12 | 1326548, 7929234
MAR03887: Carbonyl Reductase (NADPH) | leukotriene B4 + NADP+ => H+ + NADPH + 5-oxo-12-HETE | mitochondria | 1.1.1.184 | DHRS4 | 1326548, 7929234 Closed in the default model.
MAR03894: Carbonyl Reductase (NADPH) | 5(S)-HETE + NADP+ => H+ + NADPH + 5-oxo-ETE | mitochondria | 1.1.1.184 | DHRS4 | 1326548, 7929234 Closed in the default model.
MAR03934: Arachidonate 12-Lipoxygenase | O2 + 2 5-oxo-ETE => 2 5-oxo-12-HETE | mitochondria | 1.13.11.31 | - | 1326548, 7929234 Closed in the default model.
MAR00967 | 5(S)-HETE + 2 H+ + O2 => H2O + leukotriene B4 | endoplasmic reticulum | 1.13.11.31 | ALOX12 | 1326548, 7929234 Closed in the default model.
MAR00980 | 5,12-DiHETE + NADP+ => 5-oxo-12-HETE + H+ + NADPH | cytosol | 1.1.1.184 | DHRS4 or CBR1 or CBR3 | 7929234, 1326548 Closed in the default model.
MAR00981 | 5,12-DiHETE + H+ + NADPH + O2 => 5,12,20-TriHETE + H2O + NADP+ | cytosol | 1.14.13.30 | CYP4F11 or CYP4F22 or CYP4F2 or CYP4F8 or CYP4F3 | 9837935, 2377602, 10224163 Closed in the default model.
MAR00983 | arachidonate + O2 => 15(S)-HPETE | cytosol | 1.13.11.33 | ALOX15 or ALOX15B | - Closed in the default model.
MAR00991 | 15(S)-HPETE <=> 15H-11,12-EETA | cytosol | 1.14.14.1 | CYP3A43 or CYP2D6 or CYP3A5 or CYP2C18 or CYP2E1 or CYP2J2 or CYP19A1 or CYP1B1 or CYP2C9 or CYP2C8 or CYP1A1 or CYP1A2 or CYP4B1 or CYP2U1 or CYP3A4 or CYP3A7 or CYP2C19 or CYP2S1 or CYP4F11 or CYP4Z1 or CYP4F12 or CYP4X1 or CYP4F8 or CYP2B6 or CYP2F1 or CYP2A13 or CYP2A7 or CYP2A6 | -
MAR00992 | 11,12,15-THETA <=> 15H-11,12-EETA + H2O | cytosol | 1.14.14.1 | CYP3A43 or CYP2D6 or CYP3A5 or CYP2C18 or CYP2E1 or CYP2J2 or CYP19A1 or CYP1B1 or CYP2C9 or CYP2C8 or CYP1A1 or CYP1A2 or CYP4B1 or CYP2U1 or CYP3A4 or CYP3A7 or CYP2C19 or CYP2S1 or CYP4F11 or CYP4Z1 or CYP4F12 or CYP4X1 or CYP4F8 or CYP2B6 or CYP2F1 or CYP2A13 or CYP2A7 or CYP2A6 | -
MAR00993 | 11h-14,15-EETA <=> 15(S)-HPETE | cytosol | 1.14.14.1 | CYP3A43 or CYP2D6 or CYP3A5 or CYP2C18 or CYP2E1 or CYP2J2 or CYP19A1 or CYP1B1 or CYP2C9 or CYP2C8 or CYP1A1 or CYP1A2 or CYP4B1 or CYP2U1 or CYP3A4 or CYP3A7 or CYP2C19 or CYP2S1 or CYP4F11 or CYP4Z1 or CYP4F12 or CYP4X1 or CYP4F8 or CYP2B6 or CYP2F1 or CYP2A13 or CYP2A7 or CYP2A6 | -
MAR01015 | 15(S)-HPETE + O2 => 5,6-epoxytetraene + H2O2 | cytosol | 1.13.11.34 | ALOX5 | 9870464, 11323741 Closed in the default model.
MAR01020 | 5,6-epoxytetraene + H2O <=> lipoxin B4 | cytosol | 3.3.2.9, 3.3.2.10 | EPHX2 or EPHX1 | 11323741, 9870464
MAR01025 | 5,6-epoxytetraene + H2O <=> lipoxin A4 | cytosol | 3.3.2.9, 3.3.2.10 | EPHX2 or EPHX1 | 9870464, 11323741
MAR00985 | arachidonate + O2 => 15(S)-HPETE | nucleus | 1.13.11.33 | ALOX15 or ALOX15B | -
MAR01011 | 14,15-DiHETE <=> 15(S)-HPETE | nucleus | 1.13.11.31 | ALOX12 | 10224163
MAR01016 | 15(S)-HPETE + O2 => 5,6-epoxytetraene + H2O2 | nucleus | 1.13.11.34 | ALOX5 | 9870464, 11323741 Closed in the default model.
MAR01021 | 5,6-epoxytetraene + H2O <=> lipoxin B4 | nucleus | 3.3.2.9, 3.3.2.10 | EPHX2 or EPHX1 | 11323741, 9870464
MAR01026 | 5,6-epoxytetraene + H2O <=> lipoxin A4 | nucleus | 3.3.2.9, 3.3.2.10 | EPHX2 or EPHX1 | 9870464, 11323741
MAR00986 | arachidonate + O2 => 15(S)-HPETE | endoplasmic reticulum | 1.13.11.33 | ALOX15 or ALOX15B | -
MAR01017 | 15(S)-HPETE + O2 => 5,6-epoxytetraene + H2O2 | endoplasmic reticulum | 1.13.11.34 | ALOX5 | 9870464, 11323741
MAR01022 | 5,6-epoxytetraene + H2O <=> lipoxin B4 | endoplasmic reticulum | 3.3.2.9, 3.3.2.10 | EPHX2 or EPHX1 | 11323741, 9870464
MAR01027 | 5,6-epoxytetraene + H2O <=> lipoxin A4 | endoplasmic reticulum | 3.3.2.9, 3.3.2.10 | EPHX2 or EPHX1 | 9870464, 11323741
MAR00994 | 11,14,15-THETA <=> 11h-14,15-EETA + H2O | cytosol | 1.14.14.1 | CYP3A43 or CYP2D6 or CYP3A5 or CYP2C18 or CYP2E1 or CYP2J2 or CYP19A1 or CYP1B1 or CYP2C9 or CYP2C8 or CYP1A1 or CYP1A2 or CYP4B1 or CYP2U1 or CYP3A4 or CYP3A7 or CYP2C19 or CYP2S1 or CYP4F11 or CYP4Z1 or CYP4F12 or CYP4X1 or CYP4F8 or CYP2B6 or CYP2F1 or CYP2A13 or CYP2A7 or CYP2A6 | -
MAR00995 | arachidonate + H+ + NADPH + O2 => 15(R)-HETE + H2O + NADP+ | cytosol | 1.14.99.1 | PTGS2 or PTGS1 | -
MAR00998 | 15(R)-HETE + O2 => (5S,6S)-epoxy-(15R)-hydroxy-ETE + H2O | cytosol | 1.13.11.34 | ALOX5 | 11323741, 11323741, 9870464
MAR01002 | (5S,6S)-epoxy-(15R)-hydroxy-ETE + H2O <=> 15-epi-lipoxin A4 | cytosol | 3.3.2.9, 3.3.2.10 | EPHX2 or EPHX1 | 11323741, 9870464, 11323741
MAR01006 | (5S,6S)-epoxy-(15R)-hydroxy-ETE + H2O <=> 15-epi-lipoxin B4 | cytosol | 3.3.2.9, 3.3.2.10 | EPHX2 or EPHX1 | 11323741, 11323741, 9870464
MAR00997 | arachidonate + H+ + NADPH + O2 => 15(R)-HETE + H2O + NADP+ | endoplasmic reticulum | 1.14.99.1 | PTGS2 or PTGS1 | -
MAR01000 | 15(R)-HETE + O2 => (5S,6S)-epoxy-(15R)-hydroxy-ETE + H2O | endoplasmic reticulum | 1.13.11.34 | ALOX5 | 11323741, 11323741, 9870464
MAR01004 | (5S,6S)-epoxy-(15R)-hydroxy-ETE + H2O <=> 15-epi-lipoxin A4 | endoplasmic reticulum | 3.3.2.9, 3.3.2.10 | EPHX2 or EPHX1 | 11323741, 9870464, 11323741
MAR01008 | (5S,6S)-epoxy-(15R)-hydroxy-ETE + H2O <=> 15-epi-lipoxin B4 | endoplasmic reticulum | 3.3.2.9, 3.3.2.10 | EPHX2 or EPHX1 | 11323741, 11323741, 9870464
MAR01010 | 14,15-DiHETE => 15(S)-HPETE | cytosol | 1.13.11.31 | ALOX12 | 10224163 Closed in the default model.
MAR01013 | 14,15-DiHETE + 2 H+ + O2 => H2O + lipoxin B4 | cytosol | 1.13.11.34 | ALOX5 | 9870464, 11323741
MAR01014 | 14,15-DiHETE + 2 H+ + O2 => H2O + lipoxin B4 | nucleus | 1.13.11.34 | ALOX5 | 9870464, 11323741
MAR01029 | arachidonate + O2 => 12(S)-HPETE | cytosol | 1.13.11.31 | ALOX12 | - Closed in the default model.
MAR01037 | 12(S)-HPETE + 2 GSH => 12(S)-HETE + GSSG + H2O | cytosol | 1.13.11.31 | ALOX12 | -
MAR01040 | 12(S)-HETE + NADP+ => 12-oxoETE + H+ + NADPH | cytosol | - | - | -
MAR01071 | 12(S)-HETE + H+ + NADPH + O2 => 12,20-diHETE + H2O + NADP+ | cytosol | 1.14.13.30 | CYP4F11 or CYP4F22 or CYP4F2 or CYP4F8 or CYP4F3 | 3040745
MAR01073 | 12(S)-HETE + 2 H+ + O2 => 11,12-dihydroxy-(5E,7E,9E,14Z)-eicosatetraenoate + H2O | cytosol | 1.13.11.31 | ALOX12 | -
MAR01074 | 12(S)-HETE + H+ + NADH <=> 12-hetre + NAD+ | cytosol | 1.3.1.- | PTGR1 or HSD17B12 or TECRL | -
MAR01075 | 12(S)-HETE + 2 H+ + O2 => H2O + leukotriene B4 | cytosol | 1.13.11.34 | ALOX5 | 9837935, 2377602, 10224163 Closed in the default model.
MAR01041 | 12(S)-HPETE <=> hepoxilin B3 | cytosol | 5.4.4.- | - | -
MAR01042 | H2O + hepoxilin B3 <=> trioxilin B3 | cytosol | - | - | -
MAR01043 | 12(S)-HPETE <=> hepoxilin A3 | cytosol | 1.11.1.9 | GPX7 or PRDX6 or GPX8 or GPX4 or GPX2 or GPX6 or GPX3 or GPX5 or GPX1 | 9837935, 3942774, 2377602, 10224163
MAR01050 | GSH + hepoxilin A3 <=> hepoxilin A3-c | cytosol | 2.5.1.18 | MGST1 or GSTO2 or GSTP1 or MGST2 or GSTT2 or GSTZ1 or GSTT2B or GSTM1 or GSTM5 or GSTM3 or MGST3 or PTGES or GSTO1 or HPGDS or GSTM4 or GSTA4 or GSTA3 or GSTA5 or GSTK1 or GSTM2 or GSTA1 or GSTA2 | 9755286
MAR01055 | H2O + hepoxilin A3 <=> trioxilin A3 | cytosol | 3.3.2.9, 3.3.2.10 | EPHX2 or EPHX1 | 3942774
MAR01059 | H+ + hepoxilin A3 + NADPH + O2 => 20-OH-hepoxilin A3 + H2O + NADP+ | cytosol | 1.14.13.30 | CYP4F11 or CYP4F22 or CYP4F2 or CYP4F8 or CYP4F3 | 9837935, 2377602, 10224163
MAR01030 | arachidonate + O2 => 12(S)-HPETE | extracellular | 1.13.11.31 | ALOX12 | - Closed in the default model.
MAR01045 | 12(S)-HPETE <=> hepoxilin A3 | extracellular | 1.11.1.9 | GPX7 or PRDX6 or GPX8 or GPX4 or GPX2 or GPX6 or GPX3 or GPX5 or GPX1 | 9837935, 3942774, 2377602, 10224163
MAR01033 | arachidonate + O2 => 12(S)-HPETE | endoplasmic reticulum | 1.13.11.31 | ALOX12 | -
MAR01039 | 12(S)-HPETE + 2 GSH => 12(S)-HETE + GSSG + H2O | endoplasmic reticulum | 1.13.11.31 | ALOX12 | -
MAR01072 | 12(S)-HETE + H+ + NADPH + O2 => 12,20-diHETE + H2O + NADP+ | endoplasmic reticulum | 1.14.13.30 | CYP4F11 or CYP4F22 or CYP4F2 or CYP4F8 or CYP4F3 | 3040745
MAR01077 | 12(S)-HETE + 2 H+ + O2 => H2O + leukotriene B4 | endoplasmic reticulum | 1.13.11.34 | ALOX5 | 9837935, 2377602, 10224163 Closed in the default model.
MAR01049 | 12(S)-HPETE <=> hepoxilin A3 | endoplasmic reticulum | 1.11.1.9 | GPX7 or PRDX6 or GPX8 or GPX4 or GPX2 or GPX6 or GPX3 or GPX5 or GPX1 | 9837935, 3942774, 2377602, 10224163
MAR01057 | H2O + hepoxilin A3 <=> trioxilin A3 | endoplasmic reticulum | 3.3.2.9, 3.3.2.10 | EPHX2 or EPHX1 | 3942774
MAR01061 | H+ + hepoxilin A3 + NADPH + O2 => 20-OH-hepoxilin A3 + H2O + NADP+ | endoplasmic reticulum | 1.14.13.30 | CYP4F11 or CYP4F22 or CYP4F2 or CYP4F8 or CYP4F3 | 9837935, 2377602, 10224163
MAR01062 | arachidonate + O2 => 8(S)-HPETE | cytosol | 1.13.11.31 | ALOX12 | -
MAR01063 | 8(S)-HPETE + 2 GSH => 8(S)-HETE + GSSG + H2O | cytosol | 1.13.11.31 | ALOX12 | -
MAR01064 | arachidonate + O2 => (11R)-HPETE | cytosol | 1.13.11.31 | ALOX12 | -
MAR03015 | arachidonyl-CoA + H2O => arachidonate + CoA + H+ | peroxisome | 3.1.2.2, 3.1.2.22 | ACOT7 or ACOT2 or PPT1 or BAAT or ACOT4 or ACOT1 or ACOT6 or PPT2 or EGFL8 | 10092594, 6151837 Closed in the default model.
MAR00987 | arachidonate + O2 => 15(S)-HPETE | peroxisome | 1.13.11.33 | ALOX15 or ALOX15B | -
MAR01018 | 15(S)-HPETE + O2 => 5,6-epoxytetraene + H2O2 | peroxisome | 1.13.11.34 | ALOX5 | 9870464, 11323741
MAR01023 | 5,6-epoxytetraene + H2O <=> lipoxin B4 | peroxisome | 3.3.2.9, 3.3.2.10 | EPHX2 or EPHX1 | 11323741, 9870464
MAR01028 | 5,6-epoxytetraene + H2O <=> lipoxin A4 | peroxisome | 3.3.2.9, 3.3.2.10 | EPHX2 or EPHX1 | 9870464, 11323741
MAR00996 | arachidonate + H+ + NADPH + O2 => 15(R)-HETE + H2O + NADP+ | peroxisome | 1.14.99.1 | PTGS2 or PTGS1 | -
MAR00999 | 15(R)-HETE + O2 => (5S,6S)-epoxy-(15R)-hydroxy-ETE + H2O | peroxisome | 1.13.11.34 | ALOX5 | 11323741, 11323741, 9870464
MAR01003 | (5S,6S)-epoxy-(15R)-hydroxy-ETE + H2O <=> 15-epi-lipoxin A4 | peroxisome | 3.3.2.9, 3.3.2.10 | EPHX2 or EPHX1 | 11323741, 9870464, 11323741
MAR01007 | (5S,6S)-epoxy-(15R)-hydroxy-ETE + H2O <=> 15-epi-lipoxin B4 | peroxisome | 3.3.2.9, 3.3.2.10 | EPHX2 or EPHX1 | 11323741, 11323741, 9870464
MAR01034 | arachidonate + O2 => 12(S)-HPETE | peroxisome | 1.13.11.31 | ALOX12 | -
MAR01048 | 12(S)-HPETE <=> hepoxilin A3 | peroxisome | 1.11.1.9 | GPX7 or PRDX6 or GPX8 or GPX4 or GPX2 or GPX6 or GPX3 or GPX5 or GPX1 | 9837935, 3942774, 2377602, 10224163
MAR01054 | GSH + hepoxilin A3 <=> hepoxilin A3-c | peroxisome | 2.5.1.18 | MGST1 or GSTO2 or GSTP1 or MGST2 or GSTT2 or GSTZ1 or GSTT2B or GSTM1 or GSTM5 or GSTM3 or MGST3 or PTGES or GSTO1 or HPGDS or GSTM4 or GSTA4 or GSTA3 or GSTA5 or GSTK1 or GSTM2 or GSTA1 or GSTA2 | 9755286
MAR01058 | H2O + hepoxilin A3 <=> trioxilin A3 | peroxisome | 3.3.2.9, 3.3.2.10 | EPHX2 or EPHX1 | 3942774

Genes: CYP3A43, CYP2D6, CYP3A5, CYP2C18, CYP2E1, CYP2J2, CYP19A1, CYP1B1, CYP2C9, CYP2C8, CYP1A1, CYP1A2, CYP4B1, CYP2U1, CYP3A4, CYP3A7, CYP2C19, CYP2S1, CYP4F11, CYP4Z1, CYP4F12, CYP4X1, CYP4F8, CYP2B6, CYP2F1, CYP2A13, CYP2A7, CYP2A6, CYP3A7-CYP3A51P, CYP4A22, CYP4A11, EPHX2, EPHX1, ALOX5, GPX7, PRDX6, GPX8, GPX4, GPX2, GPX6, GPX3, GPX5, GPX1, ALOX12, CYP4F22, CYP4F2, CYP4F3, DHRS4, CBR1, CBR3, ALOX15, ALOX15B, PTGS2, PTGS1, MGST1, GSTO2, GSTP1, MGST2, GSTT2, GSTZ1, GSTT2B, GSTM1, GSTM5, GSTM3, MGST3, PTGES, GSTO1, HPGDS, GSTM4, GSTA4, GSTA3, GSTA5, GSTK1, GSTM2, GSTA1, GSTA2, ACAA1, HSD17B10, HADHA, ACOX3, ACOT7, ACOT8, ACOT2, ECHS1, SLC27A1, HSD17B4, BAAT, HADHB, HADH, SLC27A2, SLC27A3, AASDH, ACOX1, ACSF2, SLC27A4, ACAA2, ACSF3, ACOT4, ACOT1, AMACR, PTGR1, HSD17B12, TECRL, PPT1, ACOT6, PPT2, EGFL8